caujManual5a (davinsaviro/21soilGEMs): Dioxin degradation
Organism: an organism or community that the file does not name
16 reactions and 8 genes.

- NAD+ + CoA + Acetaldehyde ⇌ NADH + Acetyl-CoA + H+ in the cytoplasm. acetaldehyde:NAD+ oxidoreductase (CoA-acetylating) (EC 1.2.1.10), encoded by Cau_ji_chr_0695. Included by getKEGGModelForOrganism (using HMMs)
- Pyruvate + Acetaldehyde ⇌ 4-Hydroxy-2-oxopentanoate in the cytoplasm. 4-hydroxy-2-oxopentanoate pyruvate-lyase (acetaldehyde-forming) (EC 4.1.3.39), encoded by Cau_ji_chr_0696. Included by getKEGGModelForOrganism (using HMMs)
- H2O + 2-Hydroxy-2,4-pentadienoate ⇌ 4-Hydroxy-2-oxopentanoate in the cytoplasm. 4-hydroxy-2-oxopentanoate hydro-lyase (2-oxopent-4-enoate-forming) (EC 4.2.1.80), encoded by Cau_ji_chr_0684. Included by getKEGGModelForOrganism (using HMMs)
- gamma-Oxalocrotonate ⇌ CO2 + 2-Hydroxy-2,4-pentadienoate in the cytoplasm. 4-Oxalocrotonate carboxy-lyase (EC 4.1.1.77), encoded by Cau_ji_chr_0684. Included by getKEGGModelForOrganism (using HMMs)
- H2O + 2-Hydroxy-6-oxo-6-(2-hydroxyphenyl)-hexa-2,4-dienoate ⇌ 2-Hydroxy-2,4-pentadienoate + Salicylate in the cytoplasm. 2-Hydroxy-6-oxo-6-(2-hydroxyphenyl)-hexa-2,4-dienoate (EC 3.7.1.-), encoded by Cau_ji_chr_0686. Included by getKEGGModelForOrganism (using HMMs)
- H2O + 2-Hydroxy-6-oxo-(2'-aminophenyl)-hexa-2,4-dienoate ⇌ Anthranilate + 2-Hydroxy-2,4-pentadienoate in the cytoplasm. 2-hydroxy-6-oxo-(2'-aminophenyl)-hexa-2,4-dienoate benzoylhydrolase (EC 3.7.1.13), encoded by Cau_ji_chr_0686. Included by getKEGGModelForOrganism (using HMMs)
- NADH + Oxygen + H+ + Salicylate ⇌ H2O + NAD+ + CO2 + Catechol in the cytoplasm. salicylate,NADH:oxygen oxidoreductase (1-hydroxylating, decarboxylating) (EC 1.14.13.1), encoded by Cau_ji_chr_3780. Included by getKEGGModelForOrganism (using HMMs)
- H2O + 2-Hydroxy-6-oxo-6-(2-hydroxyphenoxy)-hexa-2,4-dienoate ⇌ Catechol + 2-Hydroxymuconate in the cytoplasm. 2-Hydroxy-6-oxo-6-(2-hydroxyphenoxy)-hexa-2,4-dienoate (EC 3.7.1.-), encoded by Cau_ji_chr_0686. Included by getKEGGModelForOrganism (using HMMs)
- NADH + Oxygen + H+ + 4-Chlorobiphenyl ⇌ NAD+ + cis-2,3-Dihydro-2,3-dihydroxy-4'-chlorobiphenyl in the cytoplasm. biphenyl,NADH:oxygen oxidoreductase (2,3-hydroxylating) (EC 1.14.12.18), encoded by Cau_ji_chr_4410. Included by getKEGGModelForOrganism (using HMMs)
- NADPH + Oxygen + H+ + 4-Chlorobiphenyl ⇌ NADP+ + cis-2,3-Dihydro-2,3-dihydroxy-4'-chlorobiphenyl in the cytoplasm. rxn03574 (EC 1.14.12.18), encoded by Cau_ji_chr_4410. Included by getKEGGModelForOrganism (using HMMs)
- NADH + Oxygen + H+ + Biphenyl ⇌ NAD+ + cis-2,3-Dihydro-2,3-dihydroxybiphenyl in the cytoplasm. biphenyl,NADH2:oxygen oxidoreductase (2,3-hydroxylating) (EC 1.14.12.18), encoded by Cau_ji_chr_4410. Included by getKEGGModelForOrganism (using HMMs)
- NADPH + Oxygen + H+ + Biphenyl ⇌ NADP+ + cis-2,3-Dihydro-2,3-dihydroxybiphenyl in the cytoplasm. biphenyl,NADH:oxygen oxidoreductase (2,3-hydroxylating) (EC 1.14.12.18), encoded by Cau_ji_chr_4410. Included by getKEGGModelForOrganism (using HMMs)
- NADH + Oxygen + H+ + Carbazole ⇌ NAD+ + 2'-Aminobiphenyl-2,3-diol in the cytoplasm. 9H-carbazole,NADH:oxygen oxidoreductase (2,3-hydroxylating) (EC 1.14.12.22), encoded by Cau_ji_chr_0685. Included by getKEGGModelForOrganism (using HMMs)
- Oxygen + 2'-Aminobiphenyl-2,3-diol ⇌ 2-Hydroxy-6-oxo-(2'-aminophenyl)-hexa-2,4-dienoate in the cytoplasm. rxn03715 (EC 1.13.11.-), encoded by Cau_ji_chr_0688. Included by getKEGGModelForOrganism (using HMMs)
- NADPH + Oxygen + H+ + Carbazole ⇌ NADP+ + 2'-Aminobiphenyl-2,3-diol in the cytoplasm. 9H-carbazole,NADPH:oxygen oxidoreductase (2,3-hydroxylating) (EC 1.14.12.22), encoded by Cau_ji_chr_0685. Included by getKEGGModelForOrganism (using HMMs)
- NADH + Oxygen + H+ + 1,1-Dichloro-2,2-bis(4-chlorophenyl)ethylene ⇌ NAD+ + cis-3-[2,2-Dichloro-1-(4-chlorophenyl)vinyl]-6-chlorocyclohexa-3,5-diene-1,2-diol in the cytoplasm. rxn03772 (EC 1.14.12.-), encoded by Cau_ji_chr_4410. Included by getKEGGModelForOrganism (using HMMs)